1118062.3 (emmamglass/ProbioticsAndWomensHealth): Riboflavin metabolism
Organism: Peptoniphilus obesi ph1
11 reactions and 8 genes.
The model file names no subsystems; reactions are grouped by the subsystem or pathway that their identifiers have in BiGG, VMH, KEGG or MetaCyc, so a group may be only a fragment of its pathway.
Gene identifiers with a prefix, such as era:ERE_13230, appear to be sequence matches in KEGG and can belong to other species.

1. 5-Amino-6-(5-Phosphoribitylamino)Uracil:Nadp+ 1'-Oxidoreductase, EC 1.1.1.193
   5-Amino-6--5-phosphoribitylaminouracil + NADP ⇌ NADPH + H+ + 5-Amino-6--5-phosphoribosylaminouracil  (cytosol)
   Genes: era:ERE_13230

2. 5-amino-6-(5-phosphoribitylamino)uracil phosphatase, EC 3.1.3.-, 3.1.3.104
   H2O + 5-Amino-6--5-phosphoribitylaminouracil → Phosphate + 4--1-D-Ribitylamino-5-aminouracil  (cytosol)
   Genes: bgy:BGLY_1231

3. 5-amino-6-(D-ribitylamino)uracil butanedionetransferase, EC 2.5.1.78
   4--1-D-Ribitylamino-5-aminouracil + 3-4-dihydroxy-2-butanone4-phosphate → 2 H2O + Phosphate + H+ + 6-7-Dimethyl-8--1-D-ribityllumazine  (cytosol)
   Genes: awo:Awo_c00580

4. 6,7-Dimethyl-8-(1-D-ribityl)lumazine:6,7-dimethyl-8-(1-D-ribityl), EC 2.5.1.9
   2 6-7-Dimethyl-8--1-D-ribityllumazine + H+ → Riboflavin + 4--1-D-Ribitylamino-5-aminouracil  (cytosol)
   Genes: phx:KGNDJEFE_00999

5. ATP:riboflavin 5'-phosphotransferase, EC 2.7.1.26
   ATP + Riboflavin ⇌ ADP + FMN  (cytosol)
   Genes: sbr:SY1_23010 or ped:ING2D1G_0792

6. ATP:FMN adenylyltransferase, EC 2.7.7.2
   ATP + FMN → PPi + FAD  (cytosol)
   Genes: sbr:SY1_23010 or ped:ING2D1G_0792

7. 3,4-Dihydroxy-2-butanone 4-phosphate synthase, EC 4.1.99.12
   D-Ribulose5-phosphate → 3-4-dihydroxy-2-butanone4-phosphate + Formate + H+  (cytosol)
   Genes: faa:HMPREF0389_00881

8. GTP 7,8-8,9-dihydrolase (diphosphate-forming), EC 3.5.4.25
   3 H2O + GTP → PPi + Formate + 3 H+ + 2,5-Diamino-6-(5'-phosphoribosylamino)-4-pyrimidineone  (cytosol)
   Genes: faa:HMPREF0389_00881

9. 2,5-Diamino-6-(5-Phospho-D-Ribitylamino)Pyrimidin-4(3H)-One:Nad+ 1'-Oxidoreductase, EC 1.1.1.302
   2,5-Diamino-6-(5'-phosphoribosylamino)-4-pyrimidineone + NADH + H+ ⇌ 2,5-diamino-6-ribitylamino-4(3H)-pyrimidinone 5'-phosphate + NAD  (cytosol)
   Genes: nbl:GJV52_09490

10. 2,5-Diamino-6-(5-Phospho-D-Ribitylamino)Pyrimidin-4(3H)-One:Nadp+ 1'-Oxidoreductase, EC 1.1.1.302
   NADPH + H+ + 2,5-Diamino-6-(5'-phosphoribosylamino)-4-pyrimidineone ⇌ NADP + 2,5-diamino-6-ribitylamino-4(3H)-pyrimidinone 5'-phosphate  (cytosol)
   Genes: nbl:GJV52_09490

11. 2,5-Diamino-6-hydroxy-4-(5-phosphoribosylamino)-pyrimidine 2-aminohydrolase, EC 3.5.4.26
   H2O + H+ + 2,5-Diamino-6-(5'-phosphoribosylamino)-4-pyrimidineone → 5-Amino-6--5-phosphoribosylaminouracil + NH3  (cytosol)
   Genes: era:ERE_13230

Genes: phx:KGNDJEFE_00999, nbl:GJV52_09490, sbr:SY1_23010, ped:ING2D1G_0792, era:ERE_13230, bgy:BGLY_1231, faa:HMPREF0389_00881, awo:Awo_c00580